Peptidoglycan biosynthesis in Prevotella sp. P4-51 & PA-67 & P5-64 & P5-108 & CAG:474 (metagenomic species pangenome msp_0136)
Subsystem of Gut microbiome atlas model msp_0136, a genome-scale metabolic model of Prevotella sp. P4-51 & PA-67 & P5-64 & P5-108 & CAG:474 (metagenomic species pangenome msp_0136). It holds 8 reactions.
The model file names no subsystems; reactions are grouped by the subsystem or pathway that their identifiers have in BiGG, VMH, KEGG or MetaCyc, so a group may be only a fragment of its pathway.

- ATP + Ala-Ala + UDP-N-acetylmuramoyl-L-alanyl-D-glutamyl-L-lysine → ADP + Phosphate + H+ + UDP-N-acetylmuramoyl-L-alanyl-D-glutamyl-L-lysyl-D-alanyl-D-alanine in the cytosol. UDP-N-acetylmuramoyl-L-alanyl-D-glutamyl-L-lysine:alanyl-D-alanine (EC 6.3.2.10), no gene assigned.
- ATP + Ala-Ala + UDP-N-acetylmuramoyl-L-alanyl-gamma-D-glutamyl-L-lysine → ADP + Phosphate + H+ + UDPMurAc(oyl-L-Ala-D-gamma-Glu-L-Lys-D-Ala-D-Ala) in the cytosol. UDP-N-acetylmuramoyl-L-alanyl-D-glutamyl-L-lysine:alanyl-D-alanine (EC 6.3.2.10), no gene assigned.
- Undecaprenylphosphate + UDPMurAc(oyl-L-Ala-D-gamma-Glu-L-Lys-D-Ala-D-Ala) ⇌ UMP + MurAc(oyl-L-Ala-D-gamma-Glu-L-Lys-D-Ala-D-Ala)-diphospho- undecaprenol in the cytosol. UDPMurAc(oyl-L-Ala-D-gamma-Glu-L-Lys-D-Ala-D-Ala):undecaprenyl- (EC 2.7.8.13), no gene assigned.
- Undecaprenylphosphate + UDP-N-acetylmuramoyl-L-alanyl-D-glutamyl-6-carboxy-L-lysyl-D-alanyl- D-alanine ⇌ UMP + Undecaprenyl-diphospho-N-acetylmuramoyl-L-alanyl-D-glutamyl-meso-2-6-diaminopimeloyl-D-alanyl-D-alanine in the cytosol. UDPMurAc(oyl-L-Ala-D-gamma-Glu-L-Lys-D-Ala-D-Ala):undecaprenyl- (EC 2.7.8.13), no gene assigned.
- UDP-N-acetylglucosamine + Undecaprenyl-diphospho-N-acetylmuramoyl-L-alanyl-D-glutamyl-meso-2-6-diaminopimeloyl-D-alanyl-D-alanine ⇌ UDP + Undecaprenyl-diphospho-N-acetylmuramoyl--N-acetylglucosamine-L-ala-D-glu-meso-2-6-diaminopimeloyl-D-ala-D-ala in the cytosol. UDP-N-acetylglucosamine-N-acetylmuramyl-(pentapeptide)pyrophosphoryl-undecaprenol N-acetylglucosamine transferase (EC 2.4.1.227), no gene assigned.
- UDP-N-acetylglucosamine + MurAc(oyl-L-Ala-D-gamma-Glu-L-Lys-D-Ala-D-Ala)-diphospho- undecaprenol ⇌ UDP + Undecaprenyl-diphospho-N-acetylmuramoyl-(N-acetylglucosamine)-L-alanyl-gamma-D-glutamyl-L-lysyl-D-alanyl-D-alanine in the cytosol. UDP-N-acetylglucosamine-N-acetylmuramyl-(pentapeptide)pyrophosphoryl-undecaprenol N-acetylglucosamine transferase (EC 2.4.1.227), no gene assigned.
- ATP + NH3 + Undecaprenyl-diphospho-N-acetylmuramoyl-(N-acetylglucosamine)-L-alanyl-gamma-D-glutamyl-L-lysyl-D-alanyl-D-alanine → ADP + Phosphate + H+ + Undecaprenyl-diphospho-N-acetylmuramoyl-(N-acetylglucosamine)-L-alanyl-D-isoglutaminyl-L-lysyl-D-alanyl-D-alanine in the cytosol. Undecaprenyl-diphospho-N-acetylmuramoyl-(N-acetylglucosamine)- (EC 6.3.1.2), no gene assigned.
- H2O + Bactoprenyl diphosphate → Phosphate + H+ + Undecaprenylphosphate in the cytosol. Undecaprenyl-diphosphate phosphohydrolase (EC 3.6.1.27), no gene assigned.